Chloroalkane and chloroalkene degradation - Pseudomonas aeruginosa c7447m
KEGG pathway paec00625
Organism: Pseudomonas aeruginosa c7447m (Prokaryotes > Bacteria > other Gammaproteobacteria > Pseudomonas)
The steps and any description are KEGG's general ones. This genome's genes are matched to them by orthology.
Class: Metabolism > Xenobiotics biodegradation and metabolism

Reactions:
Formaldehyde => Formate. Formaldehyde + NAD+ + H2O <=> Formate + NADH + H+ (R00604, EC 1.2.1.46). Catalysed by glutathione-independent formaldehyde dehydrogenase: fdhA (M802_5605).
2-Chloroethanol => Chloroacetaldehyde. 2-Chloroethanol + 2 Ferricytochrome c <=> Chloroacetaldehyde + 2 Ferrocytochrome c + 2 H+ (R05285, EC 1.1.2.8). Catalysed by alcohol dehydrogenase (cytochrome c): exaA (M802_2043).
Chloroacetaldehyde => Chloroacetic acid. Chloroacetaldehyde + NAD+ + H2O <=> Chloroacetic acid + NADH + H+ (R05286, EC 1.2.1.3). Catalysed by aldehyde dehydrogenase (NAD+): M802_5067.
Chloroacetic acid => Glycolate. Chloroacetic acid + H2O <=> Glycolate + Hydrochloric acid (R05287, EC 3.8.1.2, 3.8.1.3). Catalysed by 2-haloacid dehalogenase: dehII (M802_834); haloacetate dehalogenase: M802_2148.
trans-3-Chloro-2-propene-1-ol => trans-3-Chloroallyl aldehyde. trans-3-Chloro-2-propene-1-ol + NAD+ <=> trans-3-Chloroallyl aldehyde + NADH + H+ (R05233, EC 1.1.1.1). Catalysed by S-(hydroxymethyl)glutathione dehydrogenase / alcohol dehydrogenase: M802_3750; alcohol dehydrogenase, propanol-preferring: M802_5611.
trans-3-Chloroallyl aldehyde => trans-3-Chloroacrylic acid. trans-3-Chloroallyl aldehyde + H2O <=> trans-3-Chloroacrylic acid + 2 H+ (R05237, EC 1.2.1.3). Catalysed by aldehyde dehydrogenase (NAD+): M802_5067.
cis-3-Chloro-2-propene-1-ol => cis-3-Chloroallyl aldehyde. cis-3-Chloro-2-propene-1-ol + NAD+ <=> cis-3-Chloroallyl aldehyde + NADH + H+ (R05234, EC 1.1.1.1). Catalysed by S-(hydroxymethyl)glutathione dehydrogenase / alcohol dehydrogenase: M802_3750; alcohol dehydrogenase, propanol-preferring: M802_5611.
cis-3-Chloroallyl aldehyde => cis-3-Chloroacrylic acid. cis-3-Chloroallyl aldehyde + H2O <=> cis-3-Chloroacrylic acid + 2 H+ (R05238, EC 1.2.1.3). Catalysed by aldehyde dehydrogenase (NAD+): M802_5067.
